One subsystem of KBase model GCF_001543265.1, a genome-scale metabolic model of Pseudomonas fragi: 16 reactions and 25 genes.
The model file names no subsystems; reactions are grouped by the subsystem or pathway that their identifiers have in BiGG, VMH, KEGG or MetaCyc, so a group may be only a fragment of its pathway.

1. (R)-Glycerate:NAD+ oxidoreductase, EC 1.1.1.60
   NAD + Glycerate <-> NADH + H+ + Tartronate semialdehyde  (cytosol)
   Genes: AV641_RS15135 and AV641_RS17075

2. hydroxypyruvate aldose-ketose-isomerase, EC 5.3.1.22
   Hydroxypyruvate <-> Tartronate semialdehyde  (cytosol)
   Genes: AV641_RS15130 and AV641_RS13795

3. (R)-Glycerate:NADP+ oxidoreductase, EC 1.1.1.60
   NADP + Glycerate <-> NADPH + H+ + Tartronate semialdehyde  (cytosol)
   Genes: AV641_RS15135 and AV641_RS17075

4. isocitrate glyoxylate-lyase (succinate-forming), EC 4.1.3.1
   Isocitrate <-> Succinate + Glyoxalate  (cytosol)
   Genes: AV641_RS07935

5. Glycolate:NADP+ oxidoreductase, EC 1.1.1.26, 1.1.1.79
   NADP + Glycolate <-> NADPH + Glyoxalate + H+  (cytosol)
   Genes: AV641_RS18620

6. Glycolate:NAD+ oxidoreductase, EC 1.1.1.26, 1.1.1.29, 1.1.99.14
   NAD + Glycolate <-> NADH + Glyoxalate + H+  (cytosol)
   Genes: AV641_RS18620

7. aldehyde dehydrogenase (glyoxylate, NAD)
   H2O + NAD + Glyoxalate <-> NADH + 2 H+ + Oxalate  (cytosol)
   Genes: AV641_RS14275 and AV641_RS11060 and AV641_RS00450 and AV641_RS02875 and AV641_RS01305

8. glyoxylate carboxy-lyase (dimerizing; tartronate-semialdehyde-forming), EC 4.1.1.47
   2 Glyoxalate + H+ -> CO2 + Tartronate semialdehyde  (cytosol)
   Genes: AV641_RS15125

9. 4-hydroxy-2-oxoglutarate glyoxylate-lyase (pyruvate-forming), EC 4.1.3.16, 4.1.3.42
   4-Hydroxy-2-oxoglutarate <-> Pyruvate + Glyoxalate  (cytosol)
   Genes: AV641_RS17430

10. hydrogen-peroxide:hydrogen-peroxide oxidoreductase, EC 1.11.1.21, 1.11.1.6
   2 H2O2 -> 2 H2O + O2  (cytosol)
   Genes: AV641_RS07580 and AV641_RS02675 and AV641_RS10215 and AV641_RS03480 and AV641_RS00715

11. 10-Formyltetrahydrofolate amidohydrolase, EC 3.5.1.10
   H2O + 10-Formyltetrahydrofolate -> Formate + H+ + Tetrahydrofolate  (cytosol)
   Genes: AV641_RS01900 and AV641_RS06350

12. Formate:NAD+ oxidoreductase, EC 1.17.1.9, 1.2.1.2
   NAD + Formate -> NADH + CO2  (cytosol)
   Genes: AV641_RS21940

13. L-Glutamate:ferredoxin oxidoreductase (transaminating), EC 1.4.7.1
   2 L-Glutamate + 2 Oxidizedferredoxin <-> 2-Oxoglutarate + L-Glutamine + 2 H+ + 2 Reducedferredoxin  (cytosol)
   Genes: AV641_RS04910

14. 2-Phosphoglycolate phosphohydrolase, EC 3.1.3.18
   H2O + 2-Phosphoglycolate -> Phosphate + Glycolate  (cytosol)
   Genes: AV641_RS02320 and AV641_RS00185

15. Glycolate:oxygen 2-oxidoreductase, EC 1.1.3.15
   O2 + Glycolate -> H2O2 + Glyoxalate  (cytosol)
   Genes: AV641_RS09835

16. glycolaldehyde:NAD+ oxidoreductase, EC 1.2.1.21
   H2O + NAD + Glycolaldehyde -> NADH + 2 H+ + Glycolate  (cytosol)

Subsystem: Glyoxylate and dicarboxylate metabolism